Glyoxylate and dicarboxylate metabolism in Chlamydia trachomatis L2b/795
Subsystem of Path2Models BMID000000142205, a genome-scale metabolic model of Chlamydia trachomatis L2b/795. It holds 8 reactions and 5 genes.
The model assigns no subsystems; reactions are grouped by the KEGG pathway of their KEGG reaction, so a group may be only a fragment of its pathway. Arrows are two-way because the pipeline did not curate directions.

1. citrate hydro-lyase (cis-aconitate-forming) (MNXR443_i), EC 4.2.1.3, 4.2.1.4
   H2O + cis-aconitate(3-) <-> citrate  (intracellular)

2. acetyl-CoA:oxaloacetate C-acetyltransferase (thioester-hydrolysing) (MNXR1298_i), EC 2.3.3.1, 2.3.3.3, 4.1.3.7
   H2O + acetyl-CoA(4-) + oxaloacetate <-> H(+) + CoA + citrate  (intracellular)

3. 10-Formyltetrahydrofolate amidohydrolase (MNXR2317_i), EC 3.5.1.10
   H2O + 10-formyltetrahydrofolate(2-) <-> H(+) + formate + (6S)-5,6,7,8-tetrahydrofolate  (intracellular)

4. 5,10-Methylenetetrahydrofolate:glycine hydroxymethyltransferase (MNXR2619_i), EC 2.1.2.1
   (6R)-5,10-methylenetetrahydrofolate + H2O + glycine <-> L-serine + (6S)-5,6,7,8-tetrahydrofolate  (intracellular)
   Genes: L2B795_00451 or MetaCyc_GJU4_458_MONOMER

5. L-Serine:glyoxylate aminotransferase (MNXR5465_i), EC 2.6.1.45
   L-serine + glyoxylate <-> glycine + 3-hydroxypyruvate  (intracellular)
   Genes: L2B795_00451

6. glycine synthase (MNXR2758_i), EC 1.4.4.2, 1.8.1.4, 2.1.2.10
   glycine + (6S)-5,6,7,8-tetrahydrofolate + NAD(+) <-> NADH(2-) + CO(2) + NH4(+) + (6R)-5,10-methylenetetrahydrofolate  (intracellular)
   Genes: L2B795_00288 or MetaCyc_GJU4_588_MONOMER

7. (S)-malate:NAD+ oxidoreductase (MNXR3464_i), EC 1.1.1.299, 1.1.1.37, 1.1.1.38
   H(+) + NADH(2-) + oxaloacetate <-> NAD(+) + (S)-malate  (intracellular)
   Genes: L2B795_00390

8. hydrogen-peroxide:hydrogen-peroxide oxidoreductase (MNXR1045_i), EC 1.11.1.21, 1.11.1.6
   2 H2O + dioxygen <-> 2 hydrogen peroxide  (intracellular)

Genes: L2B795_00390, L2B795_00451, MetaCyc_GJU4_458_MONOMER, L2B795_00288, MetaCyc_GJU4_588_MONOMER